Cardiolipin Biosynthesis CL(a-13:0/i-18:0/i-17:0/a-15:0) (SMP0047389, PW048295)

Organism: Homo sapiens
Category: Disease

Description:
Cardiolipin (CL) is an important component of the inner mitochondrial membrane where it constitutes about 20% of the total lipid composition. It is essential for the optimal function of numerous enzymes that are involved in mitochondrial energy metabolism. (Wikipedia) Cardiolipin biosynthesis occurs mainly in the mitochondria, but there also exists an alternative synthesis route for CDP-diacylglycerol that takes place in the endoplasmic reticulum. This second route may supplement this pathway. All membrane-localized enzymes are coloured dark green in the image. First, dihydroxyacetone phosphate (or glycerone phosphate) from glycolysis is used by the cytosolic enzyme glycerol-3-phosphate dehydrogenase [NAD(+)] to synthesize sn-glycerol 3-phosphate. Second, the mitochondrial outer membrane enzyme glycerol-3-phosphate acyltransferase esterifies an acyl-group to the sn-1 position of sn-glycerol 3-phosphate to form 1-acyl-sn-glycerol 3-phosphate (lysophosphatidic acid or LPA). Third, the enzyme 1-acyl-sn-glycerol-3-phosphate acyltransferase converts LPA into phosphatidic acid (PA or 1,2-diacyl-sn-glycerol 3-phosphate) by esterifying an acyl-group to the sn-2 position of the glycerol backbone. PA is then transferred to the inner mitochondrial membrane to continue cardiolipin synthesis. Fourth, magnesium-dependent phosphatidate cytidylyltransferase catalyzes the conversion of PA into CDP-diacylglycerol. Fifth, CDP-diacylglycerol--glycerol-3-phosphate 3-phosphatidyltransferase synthesizes phosphatidylglycerophosphate (PGP). Sixth, phosphatidylglycerophosphatase and protein-tyrosine phosphatase dephosphorylates PGP to form phosphatidylglycerol (PG). Last, cardiolipin synthase catalyzes the synthesis of cardiolipin by transferring a phosphatidyl group from a second CDP-diacylglycerol to PG. It requires a divalent metal cation cofactor. Newly synthesized cardiolipins undergo remodeling, a process carried out by the enzyme tafazzin. A mutated tafazzin gene disrupts this post-synthetic remodeling and causes Barth syndrome (BTHS), an X-linked human disease (PMID: 16973164). BTHS patients seem to lack acyl specificity and consequently, many potential cardiolipin species can exist (PMID: 16226238).

Reactions:
1. NADH + Dihydroxyacetone phosphate + Hydrogen Ion => NAD + Glycerol 3-phosphate; catalyst: Glycerol-3-phosphate dehydrogenase [NAD(+)], cytoplasmic (GPD1)
2. Anteisotridecanoyl-CoA + Glycerol 3-phosphate => Coenzyme A + LPA(a-13:0/0:0); catalyst: Glycerol-3-phosphate acyltransferase 1, mitochondrial (GPAM)
3. Isooctadecanoyl-CoA + LPA(a-13:0/0:0) => Coenzyme A + PA(a-13:0/i-18:0); catalyst: 1-acyl-sn-glycerol-3-phosphate acyltransferase epsilon (AGPAT5)
4. Cytidine triphosphate + PA(a-13:0/i-18:0) => CDP-DG(a-13:0/i-18:0) + Pyrophosphate; catalyst: Phosphatidate cytidylyltransferase 2 (CDS2); EC 2.7.7.41
5. CDP-DG(a-13:0/i-18:0) + Glycerol 3-phosphate => Cytidine monophosphate + PGP(a-13:0/i-18:0); catalyst: CDP-diacylglycerol--glycerol-3-phosphate 3-phosphatidyltransferase, mitochondrial (PGS1); EC 2.7.8.5
6. Water + PGP(a-13:0/i-18:0) => PG(a-13:0/i-18:0) + Phosphate; catalyst: Phosphatidylglycerophosphatase and protein-tyrosine phosphatase 1 (PTPMT1)
7. PG(a-13:0/i-18:0) + CDP-DG(i-17:0/a-15:0) => Cytidine monophosphate + CL(a-13:0/i-18:0/i-17:0/a-15:0); catalyst: Cardiolipin synthase (CRLS1)

Linked pathways:
Glycolysis via Dihydroxyacetone phosphate

Proteins:
Phosphatidate cytidylyltransferase 2 (CDS2, O95674); Cardiolipin synthase (CRLS1, Q9UJA2); CDP-diacylglycerol--glycerol-3-phosphate 3-phosphatidyltransferase, mitochondrial (PGS1, Q32NB8); Glycerol-3-phosphate acyltransferase 1, mitochondrial (GPAM, Q9HCL2); Glycerol-3-phosphate dehydrogenase [NAD(+)], cytoplasmic (GPD1, P21695); Phosphatidylglycerophosphatase and protein-tyrosine phosphatase 1 (PTPMT1, Q8WUK0); 1-acyl-sn-glycerol-3-phosphate acyltransferase epsilon (AGPAT5, Q9NUQ2)

Metabolites:
Anteisotridecanoyl-CoA; CDP-DG(a-13:0/i-18:0); CDP-DG(i-17:0/a-15:0); CL(a-13:0/i-18:0/i-17:0/a-15:0); Coenzyme A; Cytidine monophosphate; Cytidine triphosphate; Dihydroxyacetone phosphate; Glycerol 3-phosphate; Hydrogen Ion; Isooctadecanoyl-CoA; LPA(a-13:0/0:0); NAD; NADH; PA(a-13:0/i-18:0); PG(a-13:0/i-18:0); PGP(a-13:0/i-18:0); Phosphate; Pyrophosphate; Water

References:
PMID 16678169, PMID 21173190, PMID 22409430, PMID 18238778, PMID 16460752, PMID 24549054, PMID 7772607, PMID 14702039, PMID 17974005